One subsystem of SRR9220076.asm1 (Gibbons-Lab/2021_microbiome_course_data), a genome-scale metabolic model of an organism or community that the file does not name: 15 reactions and 28 genes.
The model file names no subsystems; reactions are grouped by the subsystem or pathway that their identifiers have in BiGG, VMH, KEGG or MetaCyc, so a group may be only a fragment of its pathway.

1. Glucose 6-phosphate dehydrogenase, EC 1.1.1.363, 1.1.1.49
   D-Glucose 6-phosphate + NADP+ <=> 6-phospho-D-glucono-1,5-lactone + H+ + NADPH  (cytosol)
   Genes: k141_152_57

2. 6-phosphogluconolactonase, EC 3.1.1.31
   6-phospho-D-glucono-1,5-lactone + H2O => 6-Phospho-D-gluconate + H+  (cytosol)
   Genes: k141_152_57 or k141_188_17 or k141_206_123 or k141_251_18

3. 6-phosphogluconate dehydratase, EC 4.2.1.12
   6-Phospho-D-gluconate => 2-Dehydro-3-deoxy-D-gluconate 6-phosphate + H2O  (cytosol)
   Genes: k141_152_56 or k141_176_8 or k141_264_17

4. 2-dehydro-3-deoxy-phosphogluconate aldolase, EC 4.1.2.14, 4.1.2.55
   2-Dehydro-3-deoxy-D-gluconate 6-phosphate => Glyceraldehyde 3-phosphate + Pyruvate  (cytosol)
   Genes: k141_152_54 or k141_206_99

5. Transaldolase, EC 2.2.1.2
   Glyceraldehyde 3-phosphate + Sedoheptulose 7-phosphate <=> D-Erythrose 4-phosphate + D-Fructose 6-phosphate  (cytosol)
   Genes: k141_227_21 or k141_271_66 or k141_27_39

6. Sedoheptulose 1,7-bisphosphate D-glyceraldehyde-3-phosphate-lyase, EC 4.1.2.13
   Sedoheptulose 1,7-bisphosphate <=> Dihydroxyacetone phosphate + D-Erythrose 4-phosphate  (cytosol)
   Genes: k141_123_35 or k141_254_17 or k141_89_63 or k141_93_9

7. Transketolase, EC 2.2.1.1
   D-Erythrose 4-phosphate + D-Xylulose 5-phosphate <=> D-Fructose 6-phosphate + Glyceraldehyde 3-phosphate  (cytosol)
   Genes: k141_27_40 or k141_89_78

8. Transketolase, EC 2.2.1.1
   Alpha-D-Ribose 5-phosphate + D-Xylulose 5-phosphate <=> Glyceraldehyde 3-phosphate + Sedoheptulose 7-phosphate  (cytosol)
   Genes: k141_27_40 or k141_89_78

9. Phosphofructokinase (s7p), EC 2.7.1.11
   ATP + Sedoheptulose 7-phosphate => ADP + H+ + Sedoheptulose 1,7-bisphosphate  (cytosol)
   Genes: k141_135_52

10. Sedoheptulose-bisphosphatase, EC 3.1.3.11, 3.1.3.37
   H2O + Sedoheptulose 1,7-bisphosphate => Phosphate + Sedoheptulose 7-phosphate  (cytosol)
   Genes: k141_135_43

11. Phosphogluconate dehydrogenase, EC 1.1.1.351, 1.1.1.44
   6-Phospho-D-gluconate + NADP+ => CO2 + NADPH + D-Ribulose 5-phosphate  (cytosol)
   Genes: k141_141_28 or k141_93_23

12. Ribulose 5-phosphate 3-epimerase, EC 5.1.3.1
   D-Ribulose 5-phosphate <=> D-Xylulose 5-phosphate  (cytosol)
   Genes: k141_104_20 or k141_138_81 or k141_26_42

13. Ribose-5-phosphate isomerase, EC 5.3.1.6
   Alpha-D-Ribose 5-phosphate <=> D-Ribulose 5-phosphate  (cytosol)
   Genes: k141_138_86 or k141_89_50

14. Glucose 6 phosphate isomerase, EC 5.1.3.15, 5.3.1.9
   D-Glucose 6-phosphate <=> Beta D glucose 6 phosphate  (cytosol)
   Genes: k141_138_15

15. Beta-D-Glucose-6-phosphate NADP+ 1-oxoreductase, EC 1.1.1.363, 1.1.1.49
   Beta D glucose 6 phosphate + NADP+ => 6-phospho-D-glucono-1,5-lactone + H+ + NADPH  (cytosol)
   Genes: k141_152_57

Subsystem: Pentose phosphate pathway